Organism: Rattus norvegicus
Category: Metabolic
Propagated by homology from PW017448

Reactions among these elements
1. Dihydroxyacetone phosphate + NADH => Glycerol 3-phosphate + NAD; catalyst: Glycerol-3-phosphate dehydrogenase [NAD(+)], cytoplasmic
2. Tetradecanoyl-CoA  + Glycerol 3-phosphate => Coenzyme A + LysoPA(14:0/0:0); catalyst: Glycerol-3-phosphate acyltransferase (Gpat2), glycerol-3-phosphate acyltransferase
3. LysoPA(14:0/0:0) + Nervonoyl-CoA => Coenzyme A + PA(14:0/24:1(15Z)); catalyst: 1-Acyl-sn-glycerol-3-phosphate acyltransferase
4. PA(14:0/24:1(15Z)) + Water => DG(14:0/24:1(15Z)/0:0) + Phosphate; catalyst: Phosphatidate phosphatase
5. DG(14:0/24:1(15Z)/0:0) + Pentadecanoyl-CoA => TG(14:0/24:1(15Z)/15:0) + Coenzyme A; catalyst: Diacylglycerol O-acyltransferase

Proteins
Glycerol-3-phosphate dehydrogenase [NAD(+)], cytoplasmic (Gpd1, Q5I0F4)

Metabolites
Coenzyme A; DG(14:0/24:1(15Z)/0:0); Dihydroxyacetone phosphate; Glycerol 3-phosphate; Hydrogen Ion; LysoPA(14:0/0:0); NAD; NADH; Nervonoyl-CoA; PA(14:0/24:1(15Z)); Pentadecanoyl-CoA; Phosphate; Tetradecanoyl-CoA ; TG(14:0/24:1(15Z)/15:0); Water

Description
A triglyceride (TG, triacylglycerol, TAG, or triacylglyceride) is an ester derived from glycerol and three fatty acids. Triglycerides are the main constituents of body fat in humans and other animals, as well as vegetable fat. They are also present in the blood to enable the bidirectional transference of adipose fat and blood glucose from the liver, and are a major component of human skin oils. (Wikipedia) De novo biosynthesis of triglycerides is also known as the phosphatidic acid pathway, and it is mainly associated with the liver and adipose tissue. All membrane-localized enzymes are coloured dark green in the image. First, dihydroxyacetone phosphate (or glycerone phosphate) from glycolysis is used by the cytosolic enzyme glycerol-3-phosphate dehydrogenase [NAD(+)] to synthesize sn-glycerol 3-phosphate. Second, the mitochondrial outer membrane enzyme glycerol-3-phosphate acyltransferase esterifies an acyl-group to the sn-1 position of sn-glycerol 3-phosphate to form 1-acyl-sn-glycerol 3-phosphate (lysophosphatidic acid or LPA). The next three steps are localized to the endoplasmic reticulum membrane. The enzyme 1-acyl-sn-glycerol-3-phosphate acyltransferase converts LPA into phosphatidic acid (1,2-diacyl-sn-glycerol 3-phosphate) by esterifying an acyl-group to the sn-2 position of the glycerol backbone. Next, magnesium-dependent phosphatidate phosphatase catalyzes the conversion of phosphatidic acid into diacylglycerol. Last, the enzyme diacylglycerol O-acyltransferase synthesizes triacylglycerol from diacylglycerol and a fatty acyl-CoA.

Pathway: De Novo Triacylglycerol Biosynthesis TG(14:0/24:1(15Z)/15:0) (PW169158)